# Cysteine and methionine metabolism - Burkholderia cepacia ATCC 25416
KEGG pathway bcep00270
Organism: Burkholderia cepacia ATCC 25416 (Prokaryotes > Bacteria > Betaproteobacteria > Burkholderia)
Derived from the reference map by orthology, which does not show that the pathway is active here.
Class: Metabolism > Amino acid metabolism

Cysteine biosynthesis, serine => cysteine (module M00021, complete in this genome):
(1) L-Serine <=> O-Acetyl-L-serine. L-Serine + Acetyl-CoA <=> O-Acetyl-L-serine + CoA (R00586, EC 2.3.1.30). Catalysed by serine O-acetyltransferase: APZ15_15415, APZ15_21800, APZ15_25410.
(2) O-Acetyl-L-serine + Hydrogen sulfide => L-Cysteine. O-Acetyl-L-serine + Hydrogen sulfide <=> L-Cysteine + Acetate (R00897, EC 2.5.1.47). Catalysed by cysteine synthase: APZ15_13450, APZ15_34510.

Methionine biosynthesis, aspartate => homoserine => methionine (module M00017, partly present):
(1) L-Aspartate => 4-Phospho-L-aspartate. ATP + L-Aspartate <=> ADP + 4-Phospho-L-aspartate (R00480, EC 2.7.2.4). Catalysed by aspartate kinase: APZ15_15370.
(2) 4-Phospho-L-aspartate => L-Aspartate 4-semialdehyde. L-Aspartate 4-semialdehyde + Orthophosphate + NADP+ <=> 4-Phospho-L-aspartate + NADPH + H+ (R02291, EC 1.2.1.11). Catalysed by aspartate-semialdehyde dehydrogenase: APZ15_19490.
(3) L-Aspartate 4-semialdehyde <=> L-Homoserine. L-Homoserine + NAD+ <=> L-Aspartate 4-semialdehyde + NADH + H+ (R01773, EC 1.1.1.3). Catalysed by homoserine dehydrogenase: APZ15_14225, APZ15_25165. Alternatively: L-Homoserine + NADP+ <=> L-Aspartate 4-semialdehyde + NADPH + H+ (R01775, EC 1.1.1.3). Catalysed by homoserine dehydrogenase: APZ15_14225, APZ15_25165.
(4) L-Homoserine <=> O-Succinyl-L-homoserine. Succinyl-CoA + L-Homoserine <=> CoA + O-Succinyl-L-homoserine (R01777, EC 2.3.1.46). Catalysed by homoserine O-acetyltransferase/O-succinyltransferase: metX (APZ15_03410).
(5) O-Succinyl-L-homoserine => L-Cystathionine. Reaction R03260. No gene is listed for this step.
(6) From the product of step 3: L-Homoserine => O-Phospho-L-homoserine. Reaction R01771. No gene is listed for this step.
(7) O-Phospho-L-homoserine => L-Cystathionine. Reaction R13363. No gene is listed for this step.
(8) L-Cystathionine => L-Homocysteine. L-Cystathionine + H2O <=> L-Homocysteine + Ammonia + Pyruvate (R01286, EC 4.4.1.13). Catalysed by cysteine-S-conjugate beta-lyase: APZ15_13325, APZ15_13770, APZ15_22035; cysteine-S-conjugate beta-lyase: APZ15_37975.
(9) L-Homocysteine => L-Methionine. 5-Methyltetrahydrofolate + L-Homocysteine <=> Tetrahydrofolate + L-Methionine (R00946, EC 2.1.1.13). Catalysed by 5-methyltetrahydrofolate--homocysteine methyltransferase: APZ15_02460, APZ15_02465. Alternatively: 5-Methyltetrahydropteroyltri-L-glutamate + L-Homocysteine <=> Tetrahydropteroyltri-L-glutamate + L-Methionine (R04405, EC 2.1.1.14). Catalysed by 5-methyltetrahydropteroyltriglutamate--homocysteine methyltransferase: APZ15_22950.

Methionine degradation (module M00035, partly present):
(1) L-Methionine => S-Adenosyl-L-methionine. Orthophosphate + Diphosphate + S-Adenosyl-L-methionine <=> ATP + L-Methionine + H2O (R00177, EC 2.5.1.6). Catalysed by S-adenosylmethionine synthetase: APZ15_03315.
(2) S-Adenosyl-L-methionine => S-Adenosyl-L-homocysteine. Reaction R04858. No gene is listed for this step.
(3) S-Adenosyl-L-homocysteine => L-Homocysteine. S-Adenosyl-L-homocysteine + H2O <=> Adenosine + L-Homocysteine (R00192, EC 3.13.2.1). Catalysed by adenosylhomocysteinase: APZ15_04925.
(4) L-Serine + L-Homocysteine => L-Cystathionine. Reaction R01290. No gene is listed for this step.

Further reactions:
- S-Adenosyl-L-methionine => S-Adenosylmethioninamine. S-Adenosyl-L-methionine + H+ <=> S-Adenosylmethioninamine + CO2 (R00178, EC 4.1.1.50). Catalysed by S-adenosylmethionine decarboxylase: APZ15_28510.
- S-Adenosylmethioninamine => 5'-Methylthioadenosine. S-Adenosylmethioninamine + Putrescine <=> 5'-Methylthioadenosine + Spermidine (R01920, EC 2.5.1.16). Catalysed by spermidine synthase: APZ15_06750, APZ15_28490, APZ15_36275.
- 5'-Methylthioadenosine => 5-Methylthio-D-ribose. 5'-Methylthioadenosine + H2O <=> Adenine + 5-Methylthio-D-ribose (R01401, EC 3.2.2.9). Catalysed by adenosylhomocysteine nucleosidase: APZ15_11055.
- 5'-Methylthioadenosine => S-Methyl-5-thio-D-ribose 1-phosphate. 5'-Methylthioadenosine + Orthophosphate <=> Adenine + S-Methyl-5-thio-D-ribose 1-phosphate (R01402, EC 2.4.2.28). Catalysed by purine-nucleoside/S-methyl-5'-thioadenosine phosphorylase / adenosine deaminase: APZ15_13910.
- 4-Methylthio-2-oxobutanoic acid => L-Methionine. 4-Methylthio-2-oxobutanoic acid + L-Glutamate <=> L-Methionine + 2-Oxoglutarate (R07396, EC 2.6.1.57). Catalysed by aromatic-amino-acid transaminase: APZ15_16370, APZ15_32055.
- S-Adenosyl-L-homocysteine => S-Ribosyl-L-homocysteine. S-Adenosyl-L-homocysteine + H2O <=> S-Ribosyl-L-homocysteine + Adenine (R00194, EC 3.2.2.9). Catalysed by adenosylhomocysteine nucleosidase: APZ15_11055.
- L-Methionine => Methanethiol. L-Methionine + H2O <=> Methanethiol + Ammonia + 2-Oxobutanoate (R00654, EC 4.4.1.11). Catalysed by methionine-gamma-lyase: APZ15_26650.
- Methanethiol => L-Methionine. O-Acetyl-L-homoserine + Methanethiol <=> L-Methionine + Acetate (R00651, EC 2.5.1.49). Catalysed by O-acetylhomoserine (thiol)-lyase: APZ15_20800.
- S-Adenosyl-L-methionine => N-Acyl-L-homoserine lactone + 5'-Methylthioadenosine. Acyl-[acyl-carrier protein] + S-Adenosyl-L-methionine <=> Acyl-carrier protein + 5'-Methylthioadenosine + N-Acyl-L-homoserine lactone (R08940, EC 2.3.1.184). Catalysed by acyl homoserine lactone synthase: APZ15_29380.
- L-Homoserine => O-Acetyl-L-homoserine. Acetyl-CoA + L-Homoserine <=> CoA + O-Acetyl-L-homoserine (R01776, EC 2.3.1.31). Catalysed by homoserine O-acetyltransferase/O-succinyltransferase: metX.
- O-Acetyl-L-homoserine => L-Homocysteine. O-Acetyl-L-homoserine + Hydrogen sulfide <=> L-Homocysteine + Acetate (R01287, EC 2.5.1.49). Catalysed by O-acetylhomoserine (thiol)-lyase: APZ15_20800.
- O-Acetyl-L-homoserine => L-Homocysteine. O-Acetyl-L-homoserine + Thiosulfate + Thioredoxin + H+ <=> L-Homocysteine + Sulfite + Thioredoxin disulfide + Acetate (R02026). Catalysed by O-acetylhomoserine (thiol)-lyase: APZ15_20800.
- 2-Oxobutanoate <=> (S)-2-Aminobutanoate. (S)-2-Aminobutanoate + 2-Oxoglutarate <=> 2-Oxobutanoate + L-Glutamate (R10991, EC 2.6.1.42). Catalysed by branched-chain amino acid aminotransferase: APZ15_01055.
- (S)-2-Aminobutanoate => gamma-L-Glutamyl-L-2-aminobutyrate. ATP + L-Glutamate + (S)-2-Aminobutanoate <=> ADP + Orthophosphate + gamma-L-Glutamyl-L-2-aminobutyrate (R10993, EC 6.3.2.2). Catalysed by glutamate---cysteine ligase: APZ15_02200, APZ15_03755, APZ15_13280, APZ15_22025.
- O-Succinyl-L-homoserine => L-Homocysteine. O-Succinyl-L-homoserine + Hydrogen sulfide <=> L-Homocysteine + Succinate (R01288, EC 2.5.1.-). Catalysed by O-succinylhomoserine sulfhydrylase: APZ15_19425.
- L-Cysteine <=> Pyruvate. L-Cysteine + H2O <=> Hydrogen sulfide + Pyruvate + Ammonia (R00782, EC 4.4.1.13). Catalysed by cysteine-S-conjugate beta-lyase: APZ15_13325, APZ15_13770, APZ15_22035; cysteine-S-conjugate beta-lyase: APZ15_37975.
- Mercaptopyruvate => Pyruvate. Mercaptopyruvate + Thioredoxin <=> Hydrogen sulfide + Pyruvate + Thioredoxin disulfide (R03105, EC 2.8.1.2). Catalysed by thiosulfate/3-mercaptopyruvate sulfurtransferase: APZ15_19890.
- L-Cysteine <=> D-Cysteine (R00903, EC 5.1.1.10). Catalysed by amino-acid racemase: APZ15_15960.
- L-Cystine => Thiocysteine. L-Cystine + H2O <=> Pyruvate + Ammonia + Thiocysteine (R02408, EC 4.4.1.13). Catalysed by cysteine-S-conjugate beta-lyase: APZ15_13325, APZ15_13770, APZ15_22035; cysteine-S-conjugate beta-lyase: APZ15_37975.
- L-Serine => Dehydroalanine. L-Serine <=> Dehydroalanine + H2O (R00590, EC 4.3.1.17). Catalysed by L-serine dehydratase: APZ15_04650, APZ15_22365; L-serine/L-threonine ammonia-lyase: APZ15_09995.
- O-Phospho-L-serine <=> 3-Phosphonooxypyruvate. O-Phospho-L-serine + 2-Oxoglutarate <=> 3-Phosphonooxypyruvate + L-Glutamate (R04173, EC 2.6.1.52). Catalysed by phosphoserine aminotransferase: APZ15_08910.
- 3-Phosphonooxypyruvate <=> 3-Phospho-D-glycerate. 3-Phospho-D-glycerate + NAD+ <=> 3-Phosphonooxypyruvate + NADH + H+ (R01513, EC 1.1.1.95). Catalysed by D-3-phosphoglycerate dehydrogenase / 2-oxoglutarate reductase: APZ15_03585, APZ15_23490.
- O-Phospho-L-serine => L-Cysteine. O-Phospho-L-serine + Hydrogen sulfide <=> L-Cysteine + Orthophosphate (R07274, EC 2.5.1.47). Catalysed by cysteine synthase: APZ15_13450, APZ15_34510.
- 1-Aminocyclopropane-1-carboxylate => 2-Oxobutanoate. 1-Aminocyclopropane-1-carboxylate + H2O <=> 2-Oxobutanoate + Ammonia (R00997, EC 3.5.99.7). Catalysed by 1-aminocyclopropane-1-carboxylate deaminase: APZ15_26385.
- O-Acetyl-L-serine => S-Sulfo-L-cysteine. O-Acetyl-L-serine + Thiosulfate <=> S-Sulfo-L-cysteine + Acetate (R03132, EC 2.5.1.144). Catalysed by S-sulfo-L-cysteine synthase (O-acetyl-L-serine-dependent): APZ15_08975.
- L-Methionine S-oxide => L-Methionine. L-Methionine + Thioredoxin disulfide + H2O <=> L-Methionine S-oxide + Thioredoxin (R02025, EC 1.8.4.14). Catalysed by L-methionine (R)-S-oxide reductase: APZ15_09475.
- (2R)-3-Sulfolactate <=> 3-Sulfopyruvate. (2R)-3-Sulfolactate + NAD+ <=> 3-Sulfopyruvate + NADH + H+ (R07136, EC 1.1.1.37). Catalysed by malate dehydrogenase: APZ15_19625.

Modules complete in this genome:
- Cysteine biosynthesis, serine => cysteine (M00021)
